bin_19 (hariszaf/microbetag): 4 hydroxyphenylacetate catabolism
Organism: an organism or community that the file does not name
5 reactions and 1 gene.
The model file names no subsystems; reactions are grouped by the subsystem or pathway that their identifiers have in BiGG, VMH, KEGG or MetaCyc, so a group may be only a fragment of its pathway.

reaction | equation | compartment | EC | gene rule | PMID
4HOXPACMOF: 4 hydroxyphenylacetate 3 monooxygenase FADH2 | 4-Hydroxyphenylacetate + Flavin adenine dinucleotide reduced + O2 => 3-4-Dihydroxyphenylacetate + Flavin adenine dinucleotide oxidized + H2O | cytosol | 1.14.14.9 | - | -
DHPDO: 3 4 dihydroxyphenylacetate 2 3 dioxygenase | 3-4-Dihydroxyphenylacetate + O2 => 2-Hydroxy-5-carboxymethylmuconate-Semialdehyde + H+ | cytosol | 1.13.11.15 | - | -
CMCMSAD: 4 carboxy 2 hydroxymuconate 6 semialdehyde dehydrogenase | 2-Hydroxy-5-carboxymethylmuconate-Semialdehyde + H2O + Nicotinamide adenine dinucleotide => 5-Carboxymethyl-2-hydroxymuconate + 2 H+ + Nicotinamide adenine dinucleotide - reduced | cytosol | 1.1.1.312, 1.2.1.60 | - | -
CMHMI: 5 carboxymethyl 2 hydroxymuconate delta isomerase | 5-Carboxymethyl-2-hydroxymuconate => 5-Carboxy-2-oxohept-3-enedioate | cytosol | 5.3.3.10 | - | -
OPTCCL: 5 carboxy 2 oxohept 3 enedioate decarboxylation | 5-Carboxy-2-oxohept-3-enedioate + H+ => 2-Hydroxyhepta-2-4-dienedioate + CO2 | cytosol | - | bin_19_peg_421 | -